One subsystem of Path2Models BMID000000140435, a genome-scale metabolic model of Pseudomonas putida (strain F1 / ATCC 700007): 19 reactions and 40 genes.
The model assigns no subsystems; reactions are grouped by the KEGG pathway of their KEGG reaction, so a group may be only a fragment of its pathway. Arrows are two-way because the pipeline did not curate directions.

1. 6-phospho-D-gluconate:NADP+ 2-oxidoreductase, EC 1.1.1.43
   H(+) + 6-phospho-2-dehydro-D-gluconate(3-) + NADPH <-> 6-phosphonatooxy-D-gluconate + NADP(+)  (intracellular)
   Genes: Pput_2382

2. 6-phospho-D-gluconate:NADP+ 2-oxidoreductase (decarboxylating), EC 1.1.1.-, 1.1.1.44
   CO(2) + D-ribulose 5-phosphate(2-) + NADPH <-> 6-phosphonatooxy-D-gluconate + NADP(+)  (intracellular)
   Genes: Pput_1795 or MetaCyc_GI26_1397_MONOMER or MetaCyc_GI26_1841_MONOMER

3. D-glucose-6-phosphate:NADP+ 1-oxidoreductase, EC 1.1.1.49
   H(+) + 6-O-phosphono-D-glucono-1,5-lactone + NADPH <-> NADP(+) + beta-D-glucose 6-phosphate(2-)  (intracellular)
   Genes: Pput_1060 or Pput_1796 or Pput_5259 or MetaCyc_GI26_1088_MONOMER or MetaCyc_GI26_1842_MONOMER or MetaCyc_GI26_5351_MONOMER

4. Isocitrate:NADP+ oxidoreductase (decarboxylating), EC 1.1.1.42
   CO(2) + 2-oxoglutarate + NADPH <-> NADP(+) + isocitrate(3-)  (intracellular)
   Genes: Pput_1821 or Pput_1822

5. glutathione:NADP+ oxidoreductase, EC 1.6.4.2, 1.8.1.7
   H(+) + glutathione disulfide(2-) + NADPH <-> NADP(+) + 2 glutathione  (intracellular)
   Genes: Pput_1950 or MetaCyc_GI26_1998_MONOMER

6. glutathione:hydrogen-peroxide oxidoreductase, EC 1.11.1.9
   hydrogen peroxide + 2 glutathione <-> glutathione disulfide(2-) + 2 H2O  (intracellular)
   Genes: Pput_0802 or Pput_3841 or Pput_4033 or MetaCyc_GI26_3919_MONOMER

7. glutathione:lipid-hydroperoxide oxidoreductase, EC 1.11.1.12
   lipid + glutathione disulfide(2-) + 2 H2O <-> alkyl hydroperoxide + 2 glutathione  (intracellular)
   Genes: MetaCyc_GI26_3919_MONOMER

8. gamma-L-glutamyl-L-cysteine:glycine ligase (ADP-forming), EC 6.3.2.3
   H(+) + glutathione + ADP + phosphate <-> glycine + ATP + L-gamma-glutamyl-L-cysteinate(1-)  (intracellular)
   Genes: Pput_4867 or MetaCyc_GI26_4044_MONOMER or MetaCyc_GI26_4960_MONOMER

9. L-glutamate:L-cysteine gamma-ligase (ADP-forming), EC 6.3.2.2
   H(+) + L-gamma-glutamyl-L-cysteinate(1-) + ADP + phosphate <-> ATP + L-cysteine zwitterion + L-glutamate  (intracellular)
   Genes: Pput_0258 or MetaCyc_GI26_263_MONOMER

10. L-cysteinylglycine dipeptidase, EC 3.4.11.1, 3.4.11.2, 3.4.11.23, 3.4.13.-, 3.4.13.18, 3.4.13.3
   H2O + L-cysteinylglycine <-> glycine + L-cysteine zwitterion  (intracellular)
   Genes: Pput_3725 or Pput_1018 or MetaCyc_GI26_3787_MONOMER

11. R04951, EC 3.4.11.1, 3.4.11.2, 3.4.11.23, 3.4.13.-
   H2O + R-S-Cysteinylglycine <-> S-alkyl-L-cysteine + glycine  (intracellular)
   Genes: Pput_3725 or Pput_1018

12. (5-Glutamyl)-peptide:amino-acid 5-glutamyltransferase, EC 2.3.2.2
   H2O + R-S-Glutathione <-> H(+) + R-S-Cysteinylglycine + L-glutamate  (intracellular)
   Genes: Pput_2238 or Pput_4521

13. glutathione gamma-glutamylaminopeptidase, EC 2.3.2.2, 3.4.11.4, 3.4.19.13
   H2O + glutathione <-> L-cysteinylglycine + L-glutamate  (intracellular)
   Genes: Pput_2238 or Pput_4521

14. glutathione:L-amino-acid 5-glutamyltransferase, EC 2.3.2.2
   H(+) + an L-amino acid + glutathione <-> 5-L-glutamyl amino acid + L-cysteinylglycine  (intracellular)
   Genes: Pput_2238 or Pput_4521 or MetaCyc_GI26_2286_MONOMER or MetaCyc_GI26_4604_MONOMER

15. (5-L-Glutamyl)-L-amino-acid 5-glutamyltransferase (cyclizing), EC 2.3.2.4
   H(+) + an L-amino acid + 5-oxo-L-prolinate <-> 5-L-glutamyl amino acid  (intracellular)

16. 5-oxo-L-proline amidohydrolase (ATP-hydrolysing), EC 3.5.2.9
   2 H2O + ATP + 5-oxo-L-prolinate <-> H(+) + ADP + L-glutamate + phosphate  (intracellular)
   Genes: MetaCyc_GI26_2308_MONOMER

17. RX:glutathione R-transferase, EC 2.5.1.18
   hexyl group + R-S-Glutathione <-> glutathione + RX  (intracellular)
   Genes: Pput_0205 or Pput_1196 or Pput_1760 or Pput_1854 or Pput_3181 or Pput_3890 or Pput_4377

18. L-ornithine carboxy-lyase (putrescine-forming), EC 4.1.1.17
   H(+) + L-ornithinium(1+) <-> putrescine + CO(2)  (intracellular)
   Genes: Pput_0894 or MetaCyc_GI26_922_MONOMER

19. S-adenosylmethioninamine:spermidine 3-aminopropyltransferase, EC 2.5.1.16, 2.5.1.22
   H(+) + 5'-S-methyl-5'-thioadenosine + spermine(4+) <-> spermidine(3+) + S-adenosylmethioninaminium  (intracellular)

Genes: Pput_2382, Pput_1795, MetaCyc_GI26_1397_MONOMER, MetaCyc_GI26_1841_MONOMER, Pput_1060, Pput_1796, Pput_5259, MetaCyc_GI26_1088_MONOMER, MetaCyc_GI26_1842_MONOMER, MetaCyc_GI26_5351_MONOMER, Pput_0894, MetaCyc_GI26_922_MONOMER, Pput_3725, Pput_1018, Pput_2238, Pput_4521, Pput_0802, Pput_3841, Pput_4033, MetaCyc_GI26_3919_MONOMER, Pput_1821, Pput_1822, Pput_4867, MetaCyc_GI26_4044_MONOMER, MetaCyc_GI26_4960_MONOMER, Pput_0258, MetaCyc_GI26_263_MONOMER, MetaCyc_GI26_3787_MONOMER, MetaCyc_GI26_2286_MONOMER, MetaCyc_GI26_4604_MONOMER, Pput_0205, Pput_1196, Pput_1760, Pput_1854, Pput_3181, Pput_3890, Pput_4377, Pput_1950, MetaCyc_GI26_1998_MONOMER, MetaCyc_GI26_2308_MONOMER

Subsystem: Glutathione metabolism